MetaCyc:TCA cycle II (plants and fungi) in an organism or community that the file does not name
Subsystem of Model Exported from COBRA Toolbox (emilpaulitz/PCM), a genome-scale metabolic model of an organism or community that the file does not name. It holds 4 reactions and 14 genes.

1. (S)-malate:NAD+ oxidoreductase (R00342), EC 1.1.1.37
   NAD+ + Malate <-> NADH + Oxaloacetate + H+, proton  (chloroplast)
   Genes: LOC109819463 or LOC109832557 or lcl_NC_033796.1_prot_XP_020255488.1_23 or lcl_NC_033796.1_prot_XP_020255489.1_24 or lcl_NC_033801.1_prot_XP_020240792.1_2762

2. acetyl-CoA:oxaloacetate C-acetyltransferase (thioester-hydrolysing) (R00351), EC 2.3.3.1, 2.3.3.3, 2.3.3.5, 2.3.3.16
   H2O, water + [FA0705] CoA 2:0 [Acetyl coenzyme A] + Oxaloacetate -> CoA + H+, proton + Citrate  (chloroplast)
   Genes: lcl_NC_033795.1_prot_XP_020252553.1_205 or lcl_NC_033795.1_prot_XP_020252554.1_206 or lcl_NC_033801.1_prot_XP_020241905.1_4113

3. citrate hydro-lyase (cis-aconitate-forming) (R01325), EC 4.2.1.3
   Citrate <-> H2O, water + cis-Aconitate  (chloroplast)
   Genes: LOC109850513 or lcl_NC_033797.1_prot_XP_020261679.1_2734 or lcl_NC_033800.1_prot_XP_020276119.1_4506 or lcl_NC_033800.1_prot_XP_020276120.1_4508 or lcl_NC_033800.1_prot_XP_020276122.1_4507

4. 2-oxoglutarate:NAD+ 2-oxidoreductase (CoA-succinylating); (R08549), EC 1.2.1.105
   NAD+ + CoA + alpha-Ketoglutarate, 2-Oxoglutarate -> NADH + CO2, carbon dioxide + H+, proton + Succinyl-CoA  (chloroplast)
   Genes: lcl_NC_033794.1_prot_XP_020244122.1_1632
   Note: Evidence and GPR from Uniprot or BRENDA